Phenylalanine metabolism in Escherichia coli DEC6A
Subsystem of AGORA2 Escherichia coli DEC6A, a genome-scale metabolic model of Escherichia coli DEC6A, version 2.01. It holds 34 reactions and 38 genes.

reaction | equation | compartment | EC | gene rule | PMID
3HCINNMH: 3-hydroxycinnamate hydroxylase | 3-hydroxycinnamic acid + H+ + NADH + O2 -> 2,3-dihydroxicinnamic acid + H2O + NAD+ | cytosol | 1.14.13.- | ECDEC6A_RS22185 | -
DHCINDO: 2,3-dihydroxycinnamate 1,2-dioxygenase | 2,3-dihydroxicinnamic acid + O2 -> H+ + 2-hydroxy-6-ketononatrienedioate | cytosol | 1.13.11.16 | ECDEC6A_RS22180 | -
HKNTDH: 2-hydroxy-6-ketononotrienedioate hydrolase | H2O + 2-hydroxy-6-ketononatrienedioate -> Fumarate + H+ + 2-Oxopent-4-enoate | cytosol | 3.7.1.14 | ECDEC6A_RS22175 | -
OP4ENH: 2-oxopent-4-enoate hydratase | H2O + 2-Oxopent-4-enoate -> 4-Hydroxy-2-oxopentanoate | cytosol | 4.2.1.80 | WP_000160710.1 or ECDEC6A_RS22170 | -
HOPNTAL: 4-hydroxy-2-oxopentanoate aldolase | 4-Hydroxy-2-oxopentanoate -> Acetaldehyde + Pyruvate | cytosol | 4.1.3.39 | (WP_001013499.1 or ECDEC6A_RS22160) or (ECDEC6A_RS22160 or WP_001013499.1) | -
3HPPPNH: 3-(3-hydroxy-phenyl)propionate hydroxylase | 3-(3-hydroxy-phenyl)propionate + H+ + NADH + O2 -> 3-(2,3-Dihydroxyphenyl)propanoate + H2O + NAD+ | cytosol | 1.14.13.- | ECDEC6A_RS22185 | -
HPPPNDO: 2,3-dihydroxypheylpropionate 1,2-dioxygenase | 3-(2,3-Dihydroxyphenyl)propanoate + O2 -> H+ + 2-Hydroxy-6-oxonona-2,4-diene-1,9-dioate | cytosol | 1.13.11.16 | ECDEC6A_RS22180 | -
HKNDDH: 2-hydroxy-6-ketonona-2,4-dienedioic acid hydrolase | H2O + 2-Hydroxy-6-oxonona-2,4-diene-1,9-dioate -> H+ + 2-Oxopent-4-enoate + Succinate | cytosol | 3.7.1.- | ECDEC6A_RS22175 | -
CINNDO: Cinnamate dioxygenase | trans-Cinnamate + H+ + NADH + O2 -> cis-3-(3-carboxyethenyl)-3,5-cyclohexadiene-1,2-diol + NAD+ | cytosol | 1.14.12.19, 1.14.12.- | ECDEC6A_RS10940 or ECDEC6A_RS10935 | -
DHCIND: 2,3-dihydroxycinnamate dehydrogenase | cis-3-(3-carboxyethenyl)-3,5-cyclohexadiene-1,2-diol + NAD+ -> 2,3-dihydroxicinnamic acid + H+ + NADH | cytosol | 1.3.1.87 | ECDEC6A_RS10925 | -
DDPA: 3-deoxy-D-arabino-heptulosonate 7-phosphate synthetase | D-Erythrose 4-phosphate + H2O + Phosphoenolpyruvate -> 2-Dehydro-3-deoxy-D-arabino-heptonate 7-phosphate + phosphate | cytosol | 4.1.2.15 | unknown gene and (ECDEC6A_RS15840 or ECDEC6A_RS10625 or ECDEC6A_RS20415) and unknown gene | -
DHQS: 3-dehydroquinate synthase | 2-Dehydro-3-deoxy-D-arabino-heptonate 7-phosphate -> 3-Dehydroquinate + phosphate | cytosol | 4.2.3.4 | ECDEC6A_RS06530 or WP_000439848.1 | -
DHQTi: 3-dehydroquinate dehydratase, irreversible | 3-Dehydroquinate -> 3-Dehydroshikimate + H2O | cytosol | 4.2.1.10 | ECDEC6A_RS15905 | -
SHK3Dr: shikimate dehydrogenase | 3-Dehydroshikimate + H+ + NADPH <-> NADP+ + Shikimate | cytosol | 1.1.1.25 | ECDEC6A_RS07055 or ECDEC6A_RS15910 or WP_000451243.1 or WP_000383498.1 | -
SHK3OR: shikimate:NAD+ 3-oxidoreductase | NAD+ + Shikimate <-> 3-Dehydroshikimate + H+ + NADH | cytosol | - | WP_000383498.1 | -
SHKK: shikimate kinase | ATP + Shikimate -> ADP + H+ + Shikimate 5-phosphate | cytosol | 2.7.1.71 | 868160.3.4038_1.peg | -
PSCVT: 3-phosphoshikimate 1-carboxyvinyltransferase | Phosphoenolpyruvate + Shikimate 5-phosphate <-> 5-O-(1-Carboxyvinyl)-3-phosphoshikimate + phosphate | cytosol | 2.5.1.19 | 868160.3.1038_6.peg | -
CHORS: chorismate synthase | 5-O-(1-Carboxyvinyl)-3-phosphoshikimate -> chorismate + phosphate | cytosol | 4.2.3.5 | 868160.3.2857_9.peg or 868160.3.2858_9.peg | -
CHORM: chorismate mutase | chorismate -> Prephenate | cytosol | 5.4.99.5 | 868160.3.3132_10_13.peg or 868160.3.3133_10_23.peg or 868160.3.601_10.peg | -
LAGAT: L-arogenate aminotransferase | L-Arogenate + 2-Oxoglutarate <-> L-glutamate + Prephenate | cytosol | - | ECDEC6A_RS08080 or WP_001301395.1 | -
PHETA1: Phenylalanine Transaminase | 2-Oxoglutarate + L-phenylalanine <-> L-glutamate + keto-phenylpyruvate | cytosol | 2.6.1.1, 2.6.1.42, 2.6.1.5, 2.6.1.57, 2.6.1.58, 2.6.1.9 | 868160.3.1059_21.peg or 868160.3.2535_20.peg or 868160.3.4723_16.peg | -
PPOR: Phenylpyruvate:Oxygen Oxidoreductase (Hydroxylating, Decarboxylating) | O2 + keto-phenylpyruvate -> 2-Hydroxyphenylacetate + CO2 | cytosol | 1.13.11.27 | ECDEC6A_RS02505 or ECDEC6A_RS02505 | -
LARGNAT: L-arogenate:2-oxoglutarate aminotransferase | L-Arogenate + Oxaloacetate <-> L-aspartate + Prephenate | cytosol | 2.6.1.57 | 868160.3.1059_21.peg or 868160.3.2535_20.peg or 868160.3.4723_16.peg | -
PPNDH: prephenate dehydratase | H+ + Prephenate -> CO2 + H2O + keto-phenylpyruvate | cytosol | 4.2.1.51 | 868160.3.3132_10_13.peg | -
QUI3OR: L-quinate:NADP+ 3-oxidoreductase | NADP+ + Quinate <-> 3-Dehydroquinate + H+ + NADPH | cytosol | - | WP_000383498.1 | -
QUI5OR: Quinate:NAD+ 5-oxidoreductase | NAD+ + Quinate <-> 3-Dehydroquinate + H+ + NADH | cytosol | - | WP_000383498.1 | -
MELTOX: Melilotate 3-monooxygenase | H+ + Melilotate + NADH + O2 -> 3-(2,3-Dihydroxyphenyl)propanoate + H2O + NAD+ | cytosol | 1.14.13.4 | ECDEC6A_RS22185 | -
PHYCBOXL: L-Phenylalanine Carboxy-Lyase | H+ + L-phenylalanine -> CO2 + 2-phenylethanamine | cytosol | 4.1.1.28, 4.1.1.53 | ECDEC6A_RS03795 or WP_001005586.1 | -
PPPNDO: Phenylpropanoate Dioxygenase | H+ + NADH + O2 + Phenylpropanoate -> cis-3-(3-carboxyethyl)-3,5-cyclohexadiene-1,2-diol + NAD+ | cytosol | 1.14.12.19 | ECDEC6A_RS10940 or ECDEC6A_RS10935 or (ECDEC6A_RS10920 and ECDEC6A_RS10930) | -
DHPPD: 2,3-dihydroxyphenylpropionate dehydrogenase | cis-3-(3-carboxyethyl)-3,5-cyclohexadiene-1,2-diol + NAD+ -> 3-(2,3-Dihydroxyphenyl)propanoate + H+ + NADH | cytosol | 1.3.1.87 | ECDEC6A_RS10925 | -
r0545: Phenylacetaldehyde:NAD+ Oxidoreductase Phenylalanine Metabolism Styrene Degradation | H2O + NAD+ + phenylacetaldehyde -> 2 H+ + NADH + phenylacetate | cytosol | 1.2.1.5 | ECDEC6A_RS17235 | -
PACCOAL: Phenylacetate Coenzyme A Ligase | ATP + CoA + phenylacetate -> AMP + phenylacetyl-CoA(4-) + Diphosphate | cytosol | 6.2.1.30 | - | -
PHACOAO: predicted multicomponent oxygenase/reductase subunit for phenylacetic acid degradation | H2O + O2 + phenylacetyl-CoA(4-) -> cis-dihydrodiol derivative of phenylacetyl-CoA | cytosol | 1.14.13.149 | - | -
KACOAT2: Beta-ketoadipyl-CoA thiolase | CoA + cis-dihydrodiol derivative of phenylacetyl-CoA + H2O -> Acetyl-CoA + 3-hydroxyadipyl-CoA | cytosol | 2.3.1.16 | - | -